One subsystem of Path2Models BMID000000142666, a genome-scale metabolic model of Helicobacter pylori HUP-B14: 1 reaction and 1 gene.
The model assigns no subsystems; reactions are grouped by the KEGG pathway of their KEGG reaction, so a group may be only a fragment of its pathway. Arrows are two-way because the pipeline did not curate directions.

- H2O + hydrogen phosphonatoacetate(2-) <=> H(+) + acetate + phosphate in the intracellular. Phosphonoacetate phosphonohydrolase (EC 3.11.1.2), encoded by HPB14_02320. KEGG R00318.

Subsystem: Phosphonate and phosphinate metabolism